One subsystem of MegaModel for ASV00012 from 11 GCFs (ModelSEED/ProjectNotebooks), a genome-scale metabolic model of an organism or community that the file does not name: 62 reactions and 90 genes.
The model file names no subsystems; reactions are grouped by the subsystem or pathway that their identifiers have in BiGG, VMH, KEGG or MetaCyc, so a group may be only a fragment of its pathway.

- N-acetyl-D-glucosamine [extracellular space] + Phosphoenolpyruvate [cytosol] -> N-acetyl-D-glucosamine 6-phosphate(2-) [cytosol] + Pyruvate [cytosol]. N-Acetyl-D-glucosamine transport via PEP:Pyr PTS (EC 2.7.1.69), encoded by unknown genes and LLMG_RS00675.
- Arbutin [extracellular space] + Phosphoenolpyruvate [cytosol] -> Arbutin 6-phosphate [cytosol] + Pyruvate [cytosol]. arbutin transport via PEP:Pyr PTS, encoded by unknown gene and LLMG_RS05310 and LLMG_RS05310 and LLMG_RS05310 and LLMG_RS00675.
- L-arabinose [extracellular space] + ATP [cytosol] + H2O [cytosol] -> ADP [cytosol] + L-arabinose [cytosol] + H+ [cytosol] + phosphate [cytosol]. L-arabinose transport via ABC system (EC 3.6.3.17), encoded by LLMG_RS02270.
- Arsenobetaine [extracellular space] + ATP [cytosol] + H2O [cytosol] -> Arsenobetaine [cytosol] + ADP [cytosol] + H+ [cytosol] + phosphate [cytosol]. arsenobetaine transport in via ABC system, encoded by LLMG_RS05330 and LLMG_RS05330 and LLMG_RS05325.
- L-aspartate [extracellular space] + H+ [extracellular space] <-> L-aspartate [cytosol] + H+ [cytosol]. L-aspartate reversible transport via proton symport, no gene assigned.
- Cadmium [cytosol] + ATP [cytosol] + H2O [cytosol] -> Cadmium [extracellular space] + ADP [cytosol] + H+ [cytosol] + phosphate [cytosol]. cadmium transport out via ABC system (EC 3.6.3.3, 3.6.3.46), encoded by LLMG_RS07850 or LLMG_RS00540 or LLMG_RS08525 or LLMG_RS03575.
- Co2+ [cytosol] <-> Co2+ [extracellular space]. cobalt transport in/out via permease (no H+), encoded by LLMG_RS07715 or LLMG_RS03445 or LLMG_RS05165 or LLMG_RS03280.
- crotonobetaine [extracellular space] + ATP [cytosol] + H2O [cytosol] -> crotonobetaine [cytosol] + ADP [cytosol] + H+ [cytosol] + phosphate [cytosol]. Crotono-betaine ABC transport, encoded by LLMG_RS05330 and LLMG_RS05330 and LLMG_RS05325.
- L-cysteine [extracellular space] + ATP [cytosol] + H2O [cytosol] -> ADP [cytosol] + L-cysteine [cytosol] + H+ [cytosol] + phosphate [cytosol]. L-cysteine transport via ABC system (EC 3.6.3.21), encoded by 416870.9.1631_20.peg or 416870.9.1633_19.peg or 416870.9.2372_19.peg.
- Diacetyl [cytosol] + H+ [extracellular space] -> Diacetyl [extracellular space] + H+ [cytosol]. diacetyl transport out via proton antiport, no gene assigned.
- ATP [cytosol] + Fe2+ [extracellular space] + H2O [cytosol] -> ADP [cytosol] + Fe2+ [cytosol] + H+ [cytosol] + phosphate [cytosol]. iron (II) transport via ABC system, encoded by LLMG_RS01055.
- ATP [cytosol] + Fe3+ [extracellular space] + H2O [cytosol] -> Fe3+ [cytosol] + ADP [cytosol] + H+ [cytosol] + phosphate [cytosol]. iron (III) transport via ABC system (EC 3.6.3.30), no gene assigned.
- ATP [cytosol] + Ferrichrome [extracellular space] + H2O [cytosol] -> Ferrichrome [cytosol] + ADP [cytosol] + H+ [cytosol] + phosphate [cytosol]. Ferrichrome transport via ABC module, encoded by unknown gene and LLMG_RS01795 and unknown genes.
- D-Fructose [extracellular space] + Phosphoenolpyruvate [cytosol] -> D-Fructose 1-phosphate [cytosol] + Pyruvate [cytosol]. D-fructose transport via PEP:Pyr PTS, encoded by unknown gene and LLMG_RS07900 and LLMG_RS07900 and LLMG_RS00675 and LLMG_RS07900.
- galactitol [extracellular space] + Phosphoenolpyruvate [cytosol] -> Galactitol 1-phosphate [cytosol] + Pyruvate [cytosol]. Galactitol transport via PEP:Pyr PTS, encoded by unknown genes and LLMG_RS00675 and unknown genes.
- ATP [cytosol] + D-Galactose [extracellular space] + H2O [cytosol] -> ADP [cytosol] + D-Galactose [cytosol] + H+ [cytosol] + phosphate [cytosol]. D-galactose transport via ABC system (EC 3.6.3.17), no gene assigned.
- D-Glucosamine [extracellular space] + Phosphoenolpyruvate [cytosol] -> D-Glucosamine 6-phosphate [cytosol] + Pyruvate [cytosol]. D-glucosamine transport via PEP:Pyr PTS, encoded by unknown gene and LLMG_RS00675.
- ATP [cytosol] + gamma-butyrobetaine [extracellular space] + H2O [cytosol] -> gamma-butyrobetaine [cytosol] + ADP [cytosol] + H+ [cytosol] + phosphate [cytosol]. gbbtn[c] ABC transport, encoded by LLMG_RS05325 and LLMG_RS05330 and LLMG_RS05330.
- D-gluconate [extracellular space] + H+ [extracellular space] <-> D-gluconate [cytosol] + H+ [cytosol]. D-gluconate transport via proton symport, reversible, encoded by LLMG_RS12395.
- ATP [cytosol] + D-glucose [extracellular space] + H2O [cytosol] -> ADP [cytosol] + D-glucose [cytosol] + H+ [cytosol] + phosphate [cytosol]. D-glucose transport via ABC system (EC 3.6.3.17), encoded by LLMG_RS02270.
- D-glucose [extracellular space] + Phosphoenolpyruvate [cytosol] -> D-Glucose 6-phosphate [cytosol] + Pyruvate [cytosol]. D-glucose transport via PEP:Pyr PTS, encoded by LLMG_RS00675 and unknown genes.
- ATP [cytosol] + glycine betaine [extracellular space] + H2O [cytosol] -> glycine betaine [cytosol] + ADP [cytosol] + H+ [cytosol] + phosphate [cytosol]. Glycine betaine transport via ABC system, encoded by (LLMG_RS05325 and LLMG_RS05330 and LLMG_RS05330) or LLMG_RS08555 or LLMG_RS08550 or LLMG_RS05325.
- ATP [cytosol] + Gly-Cys [extracellular space] + H2O [cytosol] -> ADP [cytosol] + Gly-Cys [cytosol] + H+ [cytosol] + phosphate [cytosol]. Gly-Cys ABC transporter, encoded by LLMG_RS01890 or LLMG_RS07370 or LLMG_RS03600 or LLMG_RS03610 or LLMG_RS10130 or LLMG_RS01880 or LLMG_RS01885 or LLMG_RS10125 or LLMG_RS03615 or LLMG_RS01865 or LLMG_RS02580.
- ATP [cytosol] + Glycyl-L-tyrosine [extracellular space] + H2O [cytosol] -> ADP [cytosol] + Glycyl-L-tyrosine [cytosol] + H+ [cytosol] + phosphate [cytosol]. Glycyl-L-tyrosine transport via ABC system, encoded by LLMG_RS01890 or LLMG_RS07370 or LLMG_RS03600 or LLMG_RS03610 or LLMG_RS01880 or LLMG_RS10130 or LLMG_RS01885 or LLMG_RS02580 or LLMG_RS10125 or LLMG_RS01865 or LLMG_RS03615.
- ATP [cytosol] + H2O [cytosol] + Protoheme [extracellular space] -> ADP [cytosol] + H+ [cytosol] + Protoheme [cytosol] + phosphate [cytosol]. Heme transport via ABC system (EC 3.6.3.41), no gene assigned.
- H+ [extracellular space] + L-isoleucine [extracellular space] <-> H+ [cytosol] + L-isoleucine [cytosol]. L-isoleucine reversible transport via proton symport, encoded by LLMG_RS03390.
- ATP [cytosol] + H2O [cytosol] + Lactose [extracellular space] -> ADP [cytosol] + H+ [cytosol] + Lactose [cytosol] + phosphate [cytosol]. lactose transport via ABC system (import), no gene assigned.
- H+ [extracellular space] + L-leucine [extracellular space] <-> H+ [cytosol] + L-leucine [cytosol]. L-leucine reversible transport via proton symport, encoded by LLMG_RS03390.
- ATP [cytosol] + H2O [cytosol] + Maltohexaose [extracellular space] -> Maltohexaose [cytosol] + ADP [cytosol] + H+ [cytosol] + phosphate [cytosol]. maltohexaose transport via ABC system, encoded by LLMG_RS02490 or LLMG_RS03815 or LLMG_RS02495 or LLMG_RS03810 or LLMG_RS02485 or LLMG_RS03820.
- ATP [cytosol] + H2O [cytosol] + maltotriose [extracellular space] -> maltotriose [cytosol] + ADP [cytosol] + H+ [cytosol] + phosphate [cytosol]. Maltotriose transport via ABC system (EC 3.6.3), encoded by (LLMG_RS03820 or LLMG_RS02485) and unknown gene and (LLMG_RS03815 or LLMG_RS02490) and (LLMG_RS02495 or LLMG_RS03810).
- ATP [cytosol] + H2O [cytosol] + Maltose [extracellular space] -> ADP [cytosol] + H+ [cytosol] + Maltose [cytosol] + phosphate [cytosol]. maltose transport via ABC system (EC 3.6.3.19), encoded by LLMG_RS02270 or ((LLMG_RS02485 or LLMG_RS03820) and (LLMG_RS02495 or LLMG_RS03810) and (LLMG_RS03815 or LLMG_RS02490)).
- Maltose [extracellular space] + Phosphoenolpyruvate [cytosol] -> Maltose 6-phosphate [cytosol] + Pyruvate [cytosol]. maltose transport via PEP:Pyr PTS, encoded by LLMG_RS00675 and unknown genes.
- ATP [cytosol] + H2O [cytosol] + D-Mannose [extracellular space] -> ADP [cytosol] + H+ [cytosol] + D-Mannose [cytosol] + phosphate [cytosol]. mannose transport via ABC transporter, no gene assigned.
- D-Mannose [extracellular space] + Phosphoenolpyruvate [cytosol] -> D-Mannose 6-phosphate [cytosol] + Pyruvate [cytosol]. D-mannose transport via PEP:Pyr PTS, encoded by LLMG_RS03755 or (unknown gene and LLMG_RS03765 and LLMG_RS03760 and LLMG_RS03765 and LLMG_RS00675).
- ATP [cytosol] + H2O [cytosol] + D-Methionine [extracellular space] -> D-Methionine [cytosol] + ADP [cytosol] + H+ [cytosol] + phosphate [cytosol]. D-methionine transport via ABC system, encoded by LLMG_RS01760 and (LLMG_RS01750 or LLMG_RS01730 or LLMG_RS01740 or LLMG_RS01735) and unknown gene.
- ATP [cytosol] + H2O [cytosol] + L-Methionine Sulfoxide [extracellular space] -> L-Methionine Sulfoxide [cytosol] + ADP [cytosol] + H+ [cytosol] + phosphate [cytosol]. L-methionine S-oxide transport via ABC system, encoded by LLMG_RS01760 and (LLMG_RS01740 or LLMG_RS01735 or LLMG_RS01730 or LLMG_RS01750) and unknown gene.
- ATP [cytosol] + H2O [cytosol] + L-methionine-R-sulfoxide [extracellular space] -> L-methionine-R-sulfoxide [cytosol] + ADP [cytosol] + H+ [cytosol] + phosphate [cytosol]. L-methionine R-oxide transport via ABC system, encoded by unknown gene and LLMG_RS01760 and (LLMG_RS01740 or LLMG_RS01735 or LLMG_RS01750 or LLMG_RS01730).
- ATP [cytosol] + H2O [cytosol] + L-methionine [extracellular space] -> ADP [cytosol] + H+ [cytosol] + L-methionine [cytosol] + phosphate [cytosol]. L-methionine transport via ABC system, encoded by 416870.9.345_25.peg or 416870.9.346_25.peg or 416870.9.347_25.peg or 416870.9.349_25.peg or 416870.9.350_23.peg or 416870.9.351_24.peg or 416870.9.352_26.peg or 416870.9.353_27.peg or 416870.9.354_28.peg.
- D-Mannitol [extracellular space] + Phosphoenolpyruvate [cytosol] -> D-Mannitol 1-phosphate [cytosol] + Pyruvate [cytosol]. mannitol transport via PEP:Pyr PTS, encoded by LLMG_RS00140 and LLMG_RS00140 and LLMG_RS00150 and LLMG_RS00675 and unknown gene.
- ATP [cytosol] + H2O [cytosol] + Mn2+ [extracellular space] -> Mn2+ [cytosol] + ADP [cytosol] + H+ [cytosol] + phosphate [cytosol]. manganese transport via ABC system (EC 3.6.3.35), encoded by LLMG_RS05775 and LLMG_RS05780 and unknown gene and LLMG_RS05770.
- H+ [extracellular space] + Mn2+ [extracellular space] -> H+ [cytosol] + Mn2+ [cytosol]. manganese transport in via proton symport, encoded by LLMG_RS07515 or LLMG_RS10910.
- ATP [cytosol] + H2O [cytosol] + phosphate [extracellular space] -> ADP [cytosol] + H+ [cytosol] + 2 phosphate [cytosol]. phosphate transport via ABC system (EC 3.6.3.27), encoded by (LLMG_RS09515 or LLMG_RS09510) and LLMG_RS09505 and LLMG_RS09500 and (LLMG_RS09490 or LLMG_RS09495).
- ATP [cytosol] + H2O [cytosol] + L-proline [extracellular space] -> ADP [cytosol] + H+ [cytosol] + phosphate [cytosol] + L-proline [cytosol]. L-proline transport via ABC system, encoded by LLMG_RS08555 or LLMG_RS08550.
- ATP [cytosol] + H2O [cytosol] + Putrescine [extracellular space] -> ADP [cytosol] + H+ [cytosol] + phosphate [cytosol] + Putrescine [cytosol]. Putrescine-ABC transport (EC 3.6.3.31), encoded by unknown gene and LLMG_RS06715 and LLMG_RS06720 and LLMG_RS06725 and LLMG_RS06730 and unknown genes.
- ATP [cytosol] + H2O [cytosol] + D-ribose [extracellular space] -> ADP [cytosol] + H+ [cytosol] + phosphate [cytosol] + D-ribose [cytosol]. D-ribose transport via ABC system (EC 3.6.3.17), encoded by LLMG_RS04070 and LLMG_RS04055 and LLMG_RS04065 and LLMG_RS04060.
- Phosphoenolpyruvate [cytosol] + Salicin [extracellular space] -> Pyruvate [cytosol] + Salicin 6-phosphate [cytosol]. salicin transport via PEP:Pyr PTS, encoded by unknown gene and LLMG_RS05310 and LLMG_RS05310 and LLMG_RS05310 and LLMG_RS00675.
- H+ [extracellular space] + sulfate [extracellular space] <-> sulfate [cytosol] + H+ [cytosol]. sulfate transport in via proton symport, encoded by LLMG_RS00350.
- ATP [cytosol] + H2O [cytosol] + Spermidine [extracellular space] -> ADP [cytosol] + H+ [cytosol] + phosphate [cytosol] + Spermidine [cytosol]. spermidine transport via ABC system (EC 3.6.3.31), encoded by unknown genes and LLMG_RS06730 and LLMG_RS06720 and unknown gene and LLMG_RS06715 and LLMG_RS06725.
- Phosphoenolpyruvate [cytosol] + Sucrose [extracellular space] -> Sucrose 6-phosphate [cytosol] + Pyruvate [cytosol]. sucrose transport via PEP:Pyr PTS (EC 2.7.1.69), encoded by unknown gene and LLMG_RS00675 and LLMG_RS07195 and LLMG_RS07195.
- ATP [cytosol] + H2O [cytosol] + Thiamin [extracellular space] -> Thiamin [cytosol] + ADP [cytosol] + H+ [cytosol] + phosphate [cytosol]. thiamine transport via ABC system, encoded by 416870.9.344.peg.
- H+ [extracellular space] + L-threonine [extracellular space] <-> H+ [cytosol] + L-threonine [cytosol]. L-threonine reversible transport via proton symport, no gene assigned.
- Phosphoenolpyruvate [cytosol] + Trehalose [extracellular space] -> Pyruvate [cytosol] + alpha,alpha-Trehalose 6-phosphate [cytosol]. trehalose transport via PEP:Pyr PTS (EC 2.7.1.69), encoded by unknown gene and LLMG_RS02305 and LLMG_RS00675 and LLMG_RS02305.
- H+ [extracellular space] + uracil [extracellular space] -> H+ [cytosol] + uracil [cytosol]. uracil transport in via proton symport, encoded by LLMG_RS04555.
- H+ [extracellular space] + L-valine [extracellular space] <-> H+ [cytosol] + L-valine [cytosol]. L-valine reversible transport via proton symport, encoded by LLMG_RS03390.
- H+ [extracellular space] + Xanthine [extracellular space] -> H+ [cytosol] + Xanthine [cytosol]. xanthine transport in via proton symport, encoded by 416870.9.1389.peg.
- ATP [cytosol] + L-glutamine [extracellular space] + H2O [cytosol] -> ADP [cytosol] + L-glutamine [cytosol] + H+ [cytosol] + phosphate [cytosol]. L-glutamine transport via ABC system (EC 3.6.3.21), encoded by 1149132.3.1721_24.peg.
- Cu2+ [extracellular space] + ATP [cytosol] + H2O [cytosol] -> Cu2+ [cytosol] + ADP [cytosol] + H+ [cytosol] + phosphate [cytosol]. Copper transport via ABC system (EC 3.6.3.4), encoded by LLMG_RS08525 or LLMG_RS00540 or LLMG_RS08690 or LLMG_RS03575 or LLMG_RS07850.
- ATP [cytosol] + Cu2+ [cytosol] + H2O [cytosol] -> ADP [cytosol] + Cu2+ [extracellular space] + H+ [cytosol] + phosphate [cytosol]. Copper export via ATPase (EC 3.6.3, 3.6.3.4), encoded by LLMG_RS08525 or LLMG_RS00540 or LLMG_RS08690 or LLMG_RS03575 or LLMG_RS07850.
- ATP [cytosol] + H2O [cytosol] + magnesium [extracellular space] -> magnesium [cytosol] + ADP [cytosol] + H+ [cytosol] + phosphate [cytosol]. magnesium transport via ABC system (EC 3.6.3.2), no gene assigned.
- magnesium [cytosol] <-> magnesium [extracellular space]. magnesium transport in/out via permease (no H+), encoded by LLMG_RS07715 or LLMG_RS03445 or LLMG_RS05165 or LLMG_RS03280.
- Zinc [cytosol] + H+ [extracellular space] + potassium [extracellular space] <-> H+ [cytosol] + potassium [cytosol] + Zinc [extracellular space]. Zinc transport out via antiport, encoded by LLMG_RS04535.
- ATP [cytosol] + H2O [cytosol] + Zinc [extracellular space] -> ADP [cytosol] + H+ [cytosol] + phosphate [cytosol] + Zinc [cytosol]. zinc transport via ABC system (EC 3.6.3.5), encoded by LLMG_RS12025 and LLMG_RS12035 and LLMG_RS12030.

Genes: LLMG_RS00675, LLMG_RS05310, LLMG_RS02270, LLMG_RS05330, LLMG_RS05325, LLMG_RS07850, LLMG_RS00540, LLMG_RS08525, LLMG_RS03575, LLMG_RS07715, LLMG_RS03445, LLMG_RS05165, LLMG_RS03280, 416870.9.1631_20.peg, 416870.9.1633_19.peg, 416870.9.2372_19.peg, LLMG_RS08690, LLMG_RS01055, LLMG_RS01795, LLMG_RS07900, LLMG_RS12395, LLMG_RS08555, LLMG_RS08550, LLMG_RS01890, LLMG_RS07370, LLMG_RS03600, LLMG_RS03610, LLMG_RS10130, LLMG_RS01880, LLMG_RS01885, LLMG_RS10125, LLMG_RS03615, LLMG_RS01865, LLMG_RS02580, LLMG_RS03390, LLMG_RS02490, LLMG_RS03815, LLMG_RS02495, LLMG_RS03810, LLMG_RS02485, LLMG_RS03820, LLMG_RS03755, LLMG_RS03765, LLMG_RS03760, LLMG_RS01760, LLMG_RS01750, LLMG_RS01730, LLMG_RS01740, LLMG_RS01735, 416870.9.345_25.peg, 416870.9.346_25.peg, 416870.9.347_25.peg, 416870.9.349_25.peg, 416870.9.350_23.peg, 416870.9.351_24.peg, 416870.9.352_26.peg, 416870.9.353_27.peg, 416870.9.354_28.peg, LLMG_RS00140, LLMG_RS00150, LLMG_RS05775, LLMG_RS05780, LLMG_RS05770, LLMG_RS07515, LLMG_RS10910, LLMG_RS09515, LLMG_RS09510, LLMG_RS09505, LLMG_RS09500, LLMG_RS09490, LLMG_RS09495, LLMG_RS06715, LLMG_RS06720, LLMG_RS06725, LLMG_RS06730, LLMG_RS04070, LLMG_RS04055, LLMG_RS04065, LLMG_RS04060, LLMG_RS00350, LLMG_RS07195, 416870.9.344.peg, LLMG_RS02305, LLMG_RS04555, 416870.9.1389.peg, LLMG_RS04535, LLMG_RS12025, LLMG_RS12035, LLMG_RS12030, 1149132.3.1721_24.peg

Subsystem: Transport